Phosphatidylethanolamine Biosynthesis PE(22:5(7Z,10Z,13Z,16Z,19Z)/20:2(11Z,14Z)) (PW133348)

Organism: Mus musculus
Category: Metabolic
Propagated by homology from PW016666

Summary
Phosphatidylethanolamines (PE) are a class of phospholipids that incorporate a phosphoric acid headgroup into a diacylglycerol backbone. They are the second most abundant phospholipid in eukaryotic cell membranes, and contrary to phosphatidylcholine, it is concentrated with phosphatidylserine in the cell membrane's inner leaflet. In Homo sapiens, there exist two phosphatidylethanolamine biosynthesis pathways. In the visualization, all enzymes that are dark green in colour are membrane-localized. The first pathway synthesizes phosphatidylethanolamine from ethanolamine via the Kennedy pathway. First, the cytosol-localized enzyme choline/ethanolamine kinase catalyzes the conversion of choline into phosphocholine. Second, choline-phosphate cytidylyltransferase, localized to the endoplasmic reticulum membrane, catalyzes the conversion of phosphocholine to CDP-choline. Last, choline/ethanolaminephosphotransferase catalyzes phosphatidylcholine biosynthesis from CDP-choline. It requires either magnesium or manganese ions as cofactors. Phosphatidylethanolamine is also synthesized from phosphatidylserine at the mitochondrial inner membrane by phosphatidylserine decarboxylase. Phosphatidylserine, itself, is synthesized using a base-exchange reaction with phosphatidylcholine. This reaction is catalyzed by phosphatidylserine synthase which is located in the endoplasmic reticulum membrane.

Reactions among these elements
1. Ethanolamine + Adenosine triphosphate => O-Phosphoethanolamine + Adenosine diphosphate + Hydrogen Ion; catalyst: Choline/ethanolamine kinase (Chka)
2. Cytidine triphosphate + O-Phosphoethanolamine => Pyrophosphate + CDP-ethanolamine; catalyst: Ethanolamine-phosphate cytidylyltransferase (Pcyt2)
3. CDP-ethanolamine + DG(22:5(7Z,10Z,13Z,16Z,19Z)/20:2(11Z,14Z)/0:0) => Cytidine monophosphate + PE(22:5(7Z,10Z,13Z,16Z,19Z)/20:2(11Z,14Z)); catalyst: Choline/ethanolaminephosphotransferase
4. PC(22:5(7Z,10Z,13Z,16Z,19Z)/20:2(11Z,14Z)) + L-Serine => Choline + PS(22:5(7Z,10Z,13Z,16Z,19Z)/20:2(11Z,14Z)); catalyst: Phosphatidylserine synthase
5. PS(22:5(7Z,10Z,13Z,16Z,19Z)/20:2(11Z,14Z)) => PE(22:5(7Z,10Z,13Z,16Z,19Z)/20:2(11Z,14Z)) + Carbon dioxide; catalyst: Phosphatidylserine decarboxylase

Proteins
Ethanolamine-phosphate cytidylyltransferase (Pcyt2, Q922E4)

Metabolites
Adenosine diphosphate; Adenosine triphosphate; Carbon dioxide; CDP-ethanolamine; Choline; Cytidine monophosphate; Cytidine triphosphate; DG(22:5(7Z,10Z,13Z,16Z,19Z)/20:2(11Z,14Z)/0:0); Ethanolamine; Hydrogen Ion; L-Serine; O-Phosphoethanolamine; PC(22:5(7Z,10Z,13Z,16Z,19Z)/20:2(11Z,14Z)); PE(22:5(7Z,10Z,13Z,16Z,19Z)/20:2(11Z,14Z)); Phosphatidylcholine; PS(22:5(7Z,10Z,13Z,16Z,19Z)/20:2(11Z,14Z)); Pyrophosphate